Citric acid cycle in Helicobacter winghamensis ATCC BAA-430
Subsystem of AGORA 1.03 Helicobacter winghamensis ATCC BAA-430, a genome-scale metabolic model of Helicobacter winghamensis ATCC BAA-430. It holds 17 reactions and 14 genes.

1. Aconitase, EC 4.2.1.3
   Citrate ⇌ Isocitrate  (cytosol)
   Genes: 556267.4.peg.1062

2. aconitase (half-reaction B, Isocitrate hydro-lyase), EC 4.2.1.3
   cis-Aconitate + H2O ⇌ Isocitrate  (cytosol)
   Genes: 556267.4.peg.1062

3. Isocitrate Dehydrogenase (NADP)
   Isocitrate + NADP+ → 2-Oxoglutarate + CO2 + NADPH  (cytosol)
   Genes: 556267.4.peg.1443

4. 2-oxoglutarate synthase (rev)
   CO2 + Reduced ferredoxin + Succinyl-CoA ⇌ 2-Oxoglutarate + CoA + Oxidized ferredoxin + H+  (cytosol)
   Genes: 556267.4.peg.1478 and 556267.4.peg.1479 and 556267.4.peg.1480

5. aconitase (half-reaction A, Citrate hydro-lyase), EC 4.2.1.3
   Citrate ⇌ cis-Aconitate + H2O  (cytosol)
   Genes: 556267.4.peg.1062

6. Oxaloacetate synthase, reversible
   Citrate + CoA + H+ ⇌ Acetyl-CoA + H2O + Oxaloacetate  (cytosol)
   Genes: 556267.4.peg.1547

7. Malate Dehydrogenase, EC 1.1.1.299, 1.1.1.37
   (S)-malate(2-) + NAD+ ⇌ H+ + NADH + Oxaloacetate  (cytosol)
   Genes: 556267.4.peg.1482

8. pyruvate carboxylase, EC 6.4.1.1
   ATP + Bicarbonate + pyruvate → ADP + H+ + Oxaloacetate + phosphate  (cytosol)
   Genes: 556267.4.peg.147 and 556267.4.peg.150

9. fumarate reductase
   Fumarate + Menaquinol 8 → Menaquinone 8 + Succinate  (cytosol)
   Genes: 556267.4.peg.236 and 556267.4.peg.237

10. Malate dehydrogenase (menaquinone 8 as acceptor)
   (S)-malate(2-) + Menaquinone 8 → Menaquinol 8 + Oxaloacetate  (cytosol)
   Genes: 556267.4.peg.1127

11. succinate dehydrogenase (irreversible) (menaquinone8)
   Menaquinone 8 + Succinate → Fumarate + Menaquinol 8  (cytosol)
   Genes: 556267.4.peg.236 and 556267.4.peg.237 and 556267.4.peg.238

12. fumarate reductase, EC 1.3.99.1
   2-Demethylmenaquinol 8 + Fumarate → 2-Demethylmenaquinone 8 + Succinate  (cytosol)
   Genes: 556267.4.peg.236 and 556267.4.peg.237

13. succinate dehydrogenase (irreversible)
   Ubiquinone-8 + Succinate → Fumarate + Ubiquinol-8  (cytosol)
   Genes: 556267.4.peg.236 and 556267.4.peg.237

14. fumarate reductase
   Fumarate + Ubiquinol-8 → Ubiquinone-8 + Succinate  (cytosol)

15. Fumarase, EC 4.2.1.2
   Fumarate + H2O ⇌ (S)-malate(2-)  (cytosol)
   Genes: 556267.4.peg.1602

16. (S)-Malate:FAD oxidoreductase, irreversible
   FAD + (S)-malate(2-) → FADH2 + Oxaloacetate  (cytosol)
   Genes: 556267.4.peg.1127

17. Malate dehydrogenase (ubiquinone 8 as acceptor)
   (S)-malate(2-) + Ubiquinone-8 → Oxaloacetate + Ubiquinol-8  (cytosol)
   Genes: 556267.4.peg.1127